NCI_H226 (SysBioChalmers/EnzymeConstrained_humanModels): genome-scale metabolic model of Homo sapiens
File NCI_H226.mat in the GitHub repository SysBioChalmers/EnzymeConstrained_humanModels.
Automatically generated model for ACH_000367

The model has 6450 reactions, 5188 metabolites and 2087 genes. Metabolites by compartment: cytosol 1789, mitochondria 732, extracellular 557, boundary 557, endoplasmic reticulum 537, peroxisome 364, lysosome 337, Golgi apparatus 209, nucleus 105, inner mitochondria 1.

Subsystems (reactions, genes):
- Transport reactions: 1704, 325
- Exchange/demand reactions: 549, 0
- Fatty acid oxidation: 347, 56
- Leukotriene metabolism: 133, 109
- Formation and hydrolysis of cholesterol esters: 132, 2
- Carnitine shuttle (endoplasmic reticular): 131, 7
- Nucleotide metabolism: 111, 132
- Carnitine shuttle (mitochondrial): 109, 6
- Purine metabolism: 86, 92
- Sphingolipid metabolism: 85, 97
- Inositol phosphate metabolism: 83, 82
- Glycerophospholipid metabolism: 77, 73
- Keratan sulfate degradation: 75, 13
- Glycerolipid metabolism: 73, 37
- N-glycan metabolism: 69, 64
- Arachidonic acid metabolism: 69, 48
- Pyrimidine metabolism: 61, 58
- Acyl-CoA hydrolysis: 61, 5
- Metabolism of xenobiotics by cytochrome P450: 60, 27
- Fatty acid activation (cytosolic): 59, 4
- Omega-3 fatty acid metabolism: 59, 37
- Keratan sulfate biosynthesis: 59, 14
- Folate metabolism: 57, 16
- Carnitine shuttle (cytosolic): 56, 3
- Beta oxidation of even-chain fatty acids (mitochondrial): 56, 12
- Fatty acid activation (endoplasmic reticular): 55, 4
- Phenylalanine, tyrosine and tryptophan biosynthesis: 53, 45
- Arginine and proline metabolism: 52, 37
- Estrogen metabolism: 52, 21
- Bile acid biosynthesis: 51, 52
- Fatty acid biosynthesis: 49, 17
- Cholesterol metabolism: 48, 24
- Beta oxidation of even-chain fatty acids (peroxisomal): 46, 9
- Retinol metabolism: 46, 23
- Tricarboxylic acid cycle and glyoxylate/dicarboxylate metabolism: 42, 42
- Miscellaneous: 41, 37
- Chondroitin / heparan sulfate biosynthesis: 40, 27
- Chondroitin sulfate degradation: 40, 13
- Valine, leucine, and isoleucine metabolism: 38, 39
- Beta oxidation of odd-chain fatty acids (mitochondrial): 38, 11
- Glycolysis / Gluconeogenesis: 36, 52
- Steroid metabolism: 36, 29
- Omega-6 fatty acid metabolism: 35, 32
- Glycine, serine and threonine metabolism: 34, 31
- Starch and sucrose metabolism: 33, 15
- Fatty acid biosynthesis (unsaturated): 32, 11
- Fatty acid biosynthesis (even-chain): 30, 5
- Beta oxidation of unsaturated fatty acids (n-9) (peroxisomal): 30, 9
- Nicotinate and nicotinamide metabolism: 30, 31
- Alanine, aspartate and glutamate metabolism: 29, 24
- Cysteine and methionine metabolism: 29, 29
- Fatty acid biosynthesis (odd-chain): 29, 1
- Glycosylphosphatidylinositol (GPI)-anchor biosynthesis: 29, 24
- Heparan sulfate degradation: 29, 11
- Vitamin E metabolism: 29, 28
- Drug metabolism: 28, 17
- Pentose phosphate pathway: 27, 22
- Cholesterol biosynthesis 1 (Bloch pathway): 27, 18
- Pyruvate metabolism: 26, 30
- Tyrosine metabolism: 25, 21
- Biopterin metabolism: 25, 7
- Lysine metabolism: 23, 46
- Androgen metabolism: 23, 13
- Beta oxidation of poly-unsaturated fatty acids (mitochondrial): 22, 11
- Beta oxidation of unsaturated fatty acids (n-9) (mitochondrial): 21, 13
- Amino sugar and nucleotide sugar metabolism: 20, 23
- Aminoacyl-tRNA biosynthesis: 20, 20
- Fatty acid elongation (even-chain): 20, 11
- Acylglycerides metabolism: 20, 19
- Glycosphingolipid biosynthesis-ganglio series: 20, 14
- Prostaglandin biosynthesis: 20, 18
- Vitamin D metabolism: 20, 4
- Beta oxidation of phytanic acid (peroxisomal): 19, 17
- Beta oxidation of di-unsaturated fatty acids (n-6) (mitochondrial): 19, 15
- Beta oxidation of di-unsaturated fatty acids (n-6) (peroxisomal): 18, 11
- Glutathione metabolism: 17, 21
- Beta oxidation of unsaturated fatty acids (n-7) (mitochondrial): 17, 13
- Galactose metabolism: 16, 21
- Cholesterol biosynthesis 3 (Kandustch-Russell pathway): 16, 9
- Pantothenate and CoA biosynthesis: 16, 11
- Fructose and mannose metabolism: 15, 19
- Glycosphingolipid metabolism: 15, 50
- Isolated: 15, 365
- Porphyrin metabolism: 15, 15
- Propanoate metabolism: 14, 31
- Eicosanoid metabolism: 14, 11
- Biotin metabolism: 14, 4
- Beta oxidation of branched-chain fatty acids (mitochondrial): 13, 9
- Pentose and glucuronate interconversions: 12, 10
- Fatty acid elongation (odd-chain): 12, 11
- Fatty acid desaturation (even-chain): 12, 5
- Vitamin B6 metabolism: 11, 7
- Beta-alanine metabolism: 10, 12
- O-glycan metabolism: 10, 21
- Glycosphingolipid biosynthesis-lacto and neolacto series: 10, 11
- Blood group biosynthesis: 10, 8
- Oxidative phosphorylation: 9, 100
- Linoleate metabolism: 9, 10
- Terpenoid backbone biosynthesis: 9, 7
- Pool reactions: 9, 11
- Ubiquinone synthesis: 9, 3
- Metabolism of other amino acids: 8, 7
- Protein assembly: 8, 4
- Beta oxidation of unsaturated fatty acids (n-7) (peroxisomal): 8, 9
- Glycosphingolipid biosynthesis-globo series: 8, 11
- Ether lipid metabolism: 8, 24
- Butanoate metabolism: 7, 14
- Histidine metabolism: 7, 27
- Tryptophan metabolism: 7, 12
- Carnitine shuttle (peroxisomal): 7, 7
- Bile acid recycling: 7, 4
- Serotonin and melatonin biosynthesis: 7, 14
- ROS detoxification: 6, 3
- Artificial reactions: 6, 0
- Phosphatidylinositol phosphate metabolism: 6, 9
- Protein modification: 5, 129
- Protein degradation: 5, 14
- Thiamine metabolism: 5, 3
- Sulfur metabolism: 4, 4
- C5-branched dibasic acid metabolism: 4, 3
- Cholesterol biosynthesis 2: 4, 3
- Glucocorticoid biosynthesis: 4, 2
- Riboflavin metabolism: 4, 6
- Vitamin A metabolism: 4, 3
- Ascorbate and aldarate metabolism: 3, 7
- Vitamin B12 metabolism: 3, 2
- Fatty acid desaturation (odd-chain): 2, 2
- Heme synthesis: 2, 2
- Heme degradation: 2, 2
- Nitrogen metabolism: 1, 4
- Lipoic acid metabolism: 1, 1
- Beta oxidation of odd-chain fatty acids (peroxisomal): 1, 0
- Phenylalanine metabolism: 1, 1
- CoA synthesis: 1, 1

Biomass reaction Protein pool for biomass reaction: 0.0721 glycyl-tRNA(gly) + 0.0801 L-alanyl-tRNA(ala) + 0.0512 L-arginyl-tRNA(arg) + 0.0375 L-asparaginyl-tRNA(asn) + 0.0556 L-aspartyl-tRNA(asp) + 0.0183 L-cysteinyl-tRNA(cys) + 0.0428 L-glutaminyl-tRNA(gln) + 0.0783 L-glutamyl-tRNA(glu) + 0.0228 L-histidyl-tRNA(his) + 0.0442 L-isoleucyl-tRNA(ile) + 0.0911 L-leucyl-tRNA(leu) + 0.0719 L-lysyl-tRNA(lys) + 0.0222 L-methionyl-tRNA(met) + 0.0368 L-phenylalanyl-tRNA(phe) + 0.051 L-prolyl-tRNA(pro) + 0.0661 L-seryl-tRNA(ser) + 0.0535 L-threonyl-tRNA(thr) + 0.0098 L-tryptophanyl-tRNA(trp) + 0.0281 L-tyrosyl-tRNA(tyr) + 0.0667 L-valyl-tRNA(val) => 0.0801 tRNA(ala) + 0.0512 tRNA(arg) + 0.0375 tRNA(asn) + 0.0556 tRNA(asp) + 0.0183 tRNA(cys) + 0.0428 tRNA(gln) + 0.0783 tRNA(glu) + 0.0721 tRNA(gly) + 0.0228 tRNA(his) + 0.0442 tRNA(ile) + 0.0911 tRNA(leu) + 0.0719 tRNA(lys) + 0.0222 tRNA(met) + 0.0368 tRNA(phe) + 0.051 tRNA(pro) + 0.0661 tRNA(ser) + 0.0535 tRNA(thr) + 0.0098 tRNA(trp) + 0.0281 tRNA(tyr) + 0.0667 tRNA(val) + protein pool biomass

Biomass reaction Lipid pool for biomass reaction: 0.1155 cholesterol + 0.0115 cholesterol-ester pool + 0.0205 CL pool + 0.5029 PC-LD pool + 0.1905 PE-LD pool + 0.0692 PI pool + 0.019 PS-LD pool + 0.0613 SM pool + 0.0096 PG-CL pool => lipid pool biomass